One subsystem of RBA model of The Consensus Genome-Scale Metabolic Model of Yeast (SchubertP/DeleteriousGenes), a genome-scale metabolic model of Saccharomyces cerevisiae S288C: 36 reactions and 26 genes.

reaction | equation | compartment | EC | gene rule | PMID
hydroxyacylglutathione hydrolase | (R)-S-lactoylglutathione [mitochondrion] + H2O [mitochondrion] -> (R)-lactate [mitochondrion] + glutathione [mitochondrion] + H+ [mitochondrion] + fwd efficiency GLYOXm_enzyme [cytoplasm] | several | 3.1.2.6 | GLO4 [YOR040W] | -
(R)-lactate:ferricytochrome-c 2-oxidoreductase | (R)-lactate [mitochondrion] + 2 ferricytochrome c [mitochondrion] -> 2 ferrocytochrome c [mitochondrion] + pyruvate [mitochondrion] + fwd efficiency D_LACDm_enzyme [cytoplasm] | several | 1.1.2.4, 1.1.99.- | DLD2 [YDL178W] | -
(R)-2-hydroxyglutarate:pyruvate oxidoreductase (iso1) | pyruvate [mitochondrion] + 2-hydroxyglutarate [mitochondrion] -> (R)-lactate [mitochondrion] + 2-oxoglutarate [mitochondrion] + fwd efficiency r_4755_iso1_enzyme [cytoplasm] | several | 1.1.99.40 | DLD2 [YDL178W] | -
homocitrate synthase (iso1) | 2-oxoglutarate [mitochondrion] + acetyl-CoA [mitochondrion] + H2O [mitochondrion] -> CoA [mitochondrion] + H+ [mitochondrion] + homocitrate [mitochondrion] + fwd efficiency r_1838_iso1_enzyme [cytoplasm] | several | 2.3.3.14 | LYS21 [YDL131W] | -
homocitrate synthase (iso2) | 2-oxoglutarate [mitochondrion] + acetyl-CoA [mitochondrion] + H2O [mitochondrion] -> CoA [mitochondrion] + H+ [mitochondrion] + homocitrate [mitochondrion] + fwd efficiency r_1838_iso2_enzyme [cytoplasm] | several | 2.3.3.14 | LYS20 [YDL182W] | -
(R)-2-hydroxyglutarate:pyruvate oxidoreductase (iso2) | pyruvate [mitochondrion] + 2-hydroxyglutarate [mitochondrion] -> (R)-lactate [mitochondrion] + 2-oxoglutarate [mitochondrion] + fwd efficiency r_4755_iso2_enzyme [cytoplasm] | several | 1.1.99.40 | DLD3 [YEL071W] | -
malate synthase | acetyl-CoA [peroxisome] + glyoxylate [peroxisome] + H2O [peroxisome] -> (S)-malate [peroxisome] + CoA [peroxisome] + H+ [peroxisome] + fwd efficiency MALSp_enzyme [cytoplasm] | several | 2.3.3.9 | MLS1 [YNL117W] | 11846793
malic enzyme (NAD) | (S)-malate [mitochondrion] + NAD [mitochondrion] -> CO2 [mitochondrion] + NADH [mitochondrion] + pyruvate [mitochondrion] + fwd efficiency ME1m_enzyme [cytoplasm] | several | 1.1.1.38 | MAE1 [YKL029C] | 15491864, 22851014, 9603875
malic enzyme (NADP) | (S)-malate [mitochondrion] + NADP(+) [mitochondrion] -> CO2 [mitochondrion] + NADPH [mitochondrion] + pyruvate [mitochondrion] + fwd efficiency ME2m_enzyme [cytoplasm] | several | 1.1.1.38 | MAE1 [YKL029C] | 15491864, 22851014, 9603875
acetyl-CoA synthetase nuclear | acetate [nucleus] + ATP [nucleus] + CoA [nucleus] -> acetyl-CoA [nucleus] + AMP [nucleus] + diphosphate [nucleus] + fwd efficiency r_0114_enzyme [cytoplasm] | several | 6.2.1.1 | ACS2 [YLR153C] | 16857587
homocitrate synthase (iso1) | 2-oxoglutarate [nucleus] + acetyl-CoA [nucleus] + H2O [nucleus] -> CoA [nucleus] + H+ [nucleus] + homocitrate [nucleus] + fwd efficiency r_0543_iso1_enzyme [cytoplasm] | several | 2.3.3.14 | LYS21 [YDL131W] | -
homocitrate synthase (iso2) | 2-oxoglutarate [nucleus] + acetyl-CoA [nucleus] + H2O [nucleus] -> CoA [nucleus] + H+ [nucleus] + homocitrate [nucleus] + fwd efficiency r_0543_iso2_enzyme [cytoplasm] | several | 2.3.3.14 | LYS20 [YDL182W] | -
acetyl-CoA synthetase (iso1) | acetate + ATP + CoA -> acetyl-CoA + AMP + diphosphate + fwd efficiency ACS_iso1_enzyme | cytoplasm | 6.2.1.1 | ACS1 [YAL054C] | 8910545
malate synthase (iso1) | acetyl-CoA + glyoxylate + H2O -> (S)-malate + CoA + H+ + fwd efficiency MALS_iso1_enzyme | cytoplasm | 2.3.3.9 | DAL7 [YIR031C] | -
malate synthase (iso2) | acetyl-CoA + glyoxylate + H2O -> (S)-malate + CoA + H+ + fwd efficiency MALS_iso2_enzyme | cytoplasm | 2.3.3.9 | MLS1 [YNL117W] | -
acetyl-CoA synthetase (iso2) | acetate + ATP + CoA -> acetyl-CoA + AMP + diphosphate + fwd efficiency ACS_iso2_enzyme | cytoplasm | 6.2.1.1 | ACS2 [YLR153C] | 8910545
aldehyde dehydrogenase (acetylaldehyde, NADP) (iso1) | acetaldehyde [mitochondrion] + H2O [mitochondrion] + NADP(+) [mitochondrion] -> acetate [mitochondrion] + 2 H+ [mitochondrion] + NADPH [mitochondrion] + fwd efficiency ALDD2ym_iso1_enzyme [cytoplasm] | several | 1.2.1.5 | ALD5 [YER073W] | 15256563
acetyl-CoA synthetase | acetate [mitochondrion] + ATP [mitochondrion] + CoA [mitochondrion] -> acetyl-CoA [mitochondrion] + AMP [mitochondrion] + diphosphate [mitochondrion] + fwd efficiency ACSm_enzyme [cytoplasm] | several | 6.2.1.1 | ACS1 [YAL054C] | -
acetyl-CoA hydrolase | acetyl-CoA [mitochondrion] + H2O [mitochondrion] -> acetate [mitochondrion] + CoA [mitochondrion] + H+ [mitochondrion] + fwd efficiency ACOAHim_enzyme [cytoplasm] | several | 3.1.2.1 | ACH1 [YBL015W] | -
succinyl-CoA:acetate CoA transferase | acetate [mitochondrion] + succinyl-CoA [mitochondrion] + rev efficiency SUCOAACTrm_enzyme [cytoplasm] <-> acetyl-CoA [mitochondrion] + succinate [mitochondrion] + fwd efficiency SUCOAACTrm_enzyme [cytoplasm] | several | 3.1.2.1 | ACH1 [YBL015W] | 19298859
aldehyde dehydrogenase (acetylaldehyde, NADP) (iso2) | acetaldehyde [mitochondrion] + H2O [mitochondrion] + NADP(+) [mitochondrion] -> acetate [mitochondrion] + 2 H+ [mitochondrion] + NADPH [mitochondrion] + fwd efficiency ALDD2ym_iso2_enzyme [cytoplasm] | several | 1.2.1.5 | ALD4 [YOR374W] | 15256563
hydroxyacylglutathione hydrolase | (R)-S-lactoylglutathione + H2O -> (R)-lactate + glutathione + H+ + fwd efficiency GLYOX_enzyme | cytoplasm | 3.1.2.6 | GLO2 [YDR272W] | -
lactoylglutathione lyase | glutathione + methylglyoxal -> (R)-S-lactoylglutathione + fwd efficiency LGTHL_enzyme | cytoplasm | 4.4.1.5 | GLO1 [YML004C] | -
(R)-lactate:ferricytochrome-c 2-oxidoreductase (iso1) | (R)-lactate [cytoplasm] + 2 ferricytochrome c [mitochondrion] -> 2 ferrocytochrome c [mitochondrion] + pyruvate [cytoplasm] + fwd efficiency D_LACDcm_iso1_enzyme [cytoplasm] | several | 1.1.2.4, 1.1.99.- | DLD1 [YDL174C] | -
pyruvate carboxylase (iso1) | ATP + bicarbonate + pyruvate -> ADP + H+ + oxaloacetate + phosphate + fwd efficiency PC_iso1_enzyme | cytoplasm | 6.4.1.1 | PYC2 [YBR218C] | -
oxaloacetate carboxy-lyase (pyruvate-forming) | H+ + oxaloacetate -> CO2 + pyruvate + fwd efficiency OAADC_enzyme | cytoplasm | 4.1.1.3, 4.1.3.17 | YER010C | -
pyruvate carboxylase (iso2) | ATP + bicarbonate + pyruvate -> ADP + H+ + oxaloacetate + phosphate + fwd efficiency PC_iso2_enzyme | cytoplasm | 6.4.1.1 | PYC1 [YGL062W] | -
(R)-lactate:ferricytochrome-c 2-oxidoreductase (iso2) | (R)-lactate [cytoplasm] + 2 ferricytochrome c [mitochondrion] -> 2 ferrocytochrome c [mitochondrion] + pyruvate [cytoplasm] + fwd efficiency D_LACDcm_iso2_enzyme [cytoplasm] | several | 1.1.2.4, 1.1.99.- | DLD3 [YEL071W] | -
(R)-lactate hydro-lyase (iso1) | (R)-lactate + H+ + rev efficiency GLYOX3_iso1_enzyme <-> H2O + methylglyoxal + fwd efficiency GLYOX3_iso1_enzyme | cytoplasm | 4.2.1.130 | HSP31 [YDR533C] | -
(R)-lactate hydro-lyase (iso2) | (R)-lactate + H+ + rev efficiency GLYOX3_iso2_enzyme <-> H2O + methylglyoxal + fwd efficiency GLYOX3_iso2_enzyme | cytoplasm | 4.2.1.130 | SNO4 [YMR322C] | -
(R)-lactate hydro-lyase (iso3) | (R)-lactate + H+ + rev efficiency GLYOX3_iso3_enzyme <-> H2O + methylglyoxal + fwd efficiency GLYOX3_iso3_enzyme | cytoplasm | 4.2.1.130 | HSP33 [YOR391C] | -
(R)-lactate hydro-lyase (iso4) | (R)-lactate + H+ + rev efficiency GLYOX3_iso4_enzyme <-> H2O + methylglyoxal + fwd efficiency GLYOX3_iso4_enzyme | cytoplasm | 4.2.1.130 | HSP32 [YPL280W] | -
L-lactaldehyde:NADP+ 1-oxidoreductase (iso1) | H+ + methylglyoxal + NADPH -> (S)-lactaldehyde + NADP(+) + fwd efficiency LALDO3_iso1_enzyme | cytoplasm | 1.1.1.-, 1.1.1.21, 1.1.1.265, 1.1.1.283 | GRE3 [YHR104W] | 12722185
lactaldehyde dehydrogenase | (S)-lactaldehyde + H2O + NAD -> (S)-lactate + 2 H+ + NADH + fwd efficiency LCADi_enzyme | cytoplasm | 1.2.1.22 | GRE2 [YOL151W] | 3908097
(S)-lactate:ferricytochrome-c 2-oxidoreductase | (S)-lactate [cytoplasm] + 2 ferricytochrome c [mitochondrion] -> 2 ferrocytochrome c [mitochondrion] + pyruvate [cytoplasm] + fwd efficiency L_LACD2cm_enzyme [cytoplasm] | several | 1.1.2.3 | CYB2 [YML054C] | -
L-lactaldehyde:NADP+ 1-oxidoreductase (iso2) | H+ + methylglyoxal + NADPH -> (S)-lactaldehyde + NADP(+) + fwd efficiency LALDO3_iso2_enzyme | cytoplasm | 1.1.1.-, 1.1.1.21, 1.1.1.265, 1.1.1.283 | GRE2 [YOL151W] | 12722185

Subsystem: Pyruvate metabolism